272634.6 (emmamglass/PATHGENN): Phenylalanine metabolism
Organism: Mycoplasmoides pneumoniae M129
6 reactions and 5 genes.
The model file names no subsystems; reactions are grouped by the subsystem or pathway that their identifiers have in BiGG, VMH, KEGG or MetaCyc, so a group may be only a fragment of its pathway.
Gene identifiers with a prefix, such as ise:JBKA6_1391, appear to be sequence matches in KEGG and can belong to other species.

1. 2-hydroxy-6-ketononotrienedioate hydrolase, EC 3.7.1.-, 3.7.1.14
   2-Hydroxy-6-ketononatrienedioate + H2O -> Fumarate + Oxopent-4-enoate + H+  (cytosol)
   Genes: ise:JBKA6_1391

2. 2-Hydroxy-6-Oxonona-2,4-Diene-1,9-Dioate Succinylhydrolase, EC 3.7.1.-, 3.7.1.14
   2-Hydroxy-6-oxonona-2,4-diene-1,9-dioate + H2O -> Succinate + H+ + Oxopent-4-enoate  (cytosol)
   Genes: ise:JBKA6_1391

3. 2-phenylacetamide amidohydrolase, EC 3.5.1.4
   2-Phenylacetamide + H2O + H+ <-> PACT + NH3  (cytosol)
   Genes: lagg:B0E33_10030

4. Phenylacetate-Coa Ligase, EC 6.2.1.30
   ATP + CoA + PACT -> Phenylacetyl-CoA + PPi + AMP + 2 H+  (cytosol)
   Genes: dba:Dbac_1405

5. 2,3-Dehydroadipyl-Coa Hydratase, EC 4.2.1.17
   (3S)-3-Hydroxyadipyl-CoA <-> 5-Carboxy-2-pentenoyl-CoA + H2O  (cytosol)
   Genes: dex:HWD60_13890

6. Phenylalanine Transaminase, EC 2.6.1.1, 2.6.1.5, 2.6.1.57
   Phenylpyruvate + L-Glutamate <-> 2-Oxoglutarate + L-Phenylalanine  (cytosol)
   Genes: mdv:C5Q96_00430